v4.1.2 (Halion1/dFBA-Y.lipo): Transport, ER membrane to lipid particle
Organism: Yarrowia lipolytica
6 reactions.

1. TAG transport, ER membrane-lipid particle (y103685)
   triglyceride [endoplasmic reticulum membrane] <-> triglyceride [lipid particle]
   Note: Collapsed lipid metabolism

2. phosphatidylcholine transport, ER membrane-lipid particle (y103731)
   phosphatidylcholine [endoplasmic reticulum membrane] <-> phosphatidylcholine [lipid particle]
   Note: Collapsed lipid metabolism

3. phosphatidylethanolamine transport, ER membrane-lipid particle (y103739)
   phosphatidylethanolamine [endoplasmic reticulum membrane] <-> phosphatidylethanolamine [lipid particle]
   Note: Collapsed lipid metabolism

4. 1-acylglycerophosphocholine transport, ER membrane-lipid particle (y103747)
   1-acylglycerophosphocholine [endoplasmic reticulum membrane] <-> 1-acylglycerophosphocholine [lipid particle]
   Note: Collapsed lipid metabolism

5. 1-acylglycerophosphoethanolamine transport, ER membrane-lipid particle (y103751)
   1-acylglycerophosphoethanolamine [endoplasmic reticulum membrane] <-> 1-acylglycerophosphoethanolamine [lipid particle]
   Note: Collapsed lipid metabolism

6. phosphatidate transport, lipid particle-ER membrane (y103755)
   phosphatidate [lipid particle] <-> phosphatidate [endoplasmic reticulum membrane]
   Note: Collapsed lipid metabolism